(aminomethyl)phosphonate degradation in Serinicoccus marinus
Subsystem of Serinicoccus-marinus (paromita98/RECONSTRUCTION-OF-GENOME-SCALE-METABOLIC-MODEL), a genome-scale metabolic model of Serinicoccus marinus. It holds 6 reactions and 1 gene.

1. diphosphate phosphohydrolase (rxn00001_c0), EC 3.6.1.1
   H2O + PPi => 2 Phosphate + H+  (cytosol)
   Genes: NZ_CP043808_1_411673_411206

2. Triphosphate phosphohydrolase (rxn00106_c0), EC 3.6.1.1
   H2O + Triphosphate => PPi + Phosphate + H+  (cytosol)
   Genes: NZ_CP043808_1_411673_411206

3. AMP:diphosphate phospho-D-ribosyltransferase (rxn00139_c0), EC 2.4.2.7
   PRPP + Adenine => PPi + H+ + AMP  (cytosol)

4. GMP:diphosphate 5-phospho-alpha-D-ribosyltransferase (rxn00915_c0), EC 2.4.2.7
   PRPP + Guanine => PPi + H+ + GMP  (cytosol)

5. 1-(5'-Phosphoribosyl)-5-amino-4-imidazolecarboxamide:pyrophosphate phosphoribosyltransferase (rxn03039_c0), EC 2.4.2.7
   PRPP + 5-Amino-4-imidazolecarboxyamide => PPi + H+ + AICAR  (cytosol)

6. adenine phosphoribosyltransferase (rxn12778_c0), EC 2.4.2.7
   PPi + H+ + AICAR <=> PRPP + C04051  (cytosol)